Gut microbiome atlas model msp_0520c: Riboflavin metabolism
Organism: Bacteroides gallinarum (metagenomic species pangenome msp_0520c)
11 reactions.
The model file names no subsystems; reactions are grouped by the subsystem or pathway that their identifiers have in BiGG, VMH, KEGG or MetaCyc, so a group may be only a fragment of its pathway.

1. GTP 7,8-8,9-dihydrolase (pyrophosphate-forming), EC 3.5.4.25
   3 H2O + GTP => PPi + Formate + H+ + 2,5-Diamino-6-(5'-phosphoribosylamino)-4-pyrimidineone  (cytosol)

2. 2,5-Diamino-6-hydroxy-4-(5-phosphoribosylamino)-pyrimidine, EC 3.5.4.26
   H2O + H+ + 2,5-Diamino-6-(5'-phosphoribosylamino)-4-pyrimidineone => NH3 + 5-Amino-6--5-phosphoribosylaminouracil  (cytosol)

3. 5-amino-6-(5-phosphoribitylamino)uracil:NADP+ 1'-oxidoreductase, EC 1.1.1.193
   NADPH + H+ + 5-Amino-6--5-phosphoribosylaminouracil => NADP + 5-Amino-6--5-phosphoribitylaminouracil  (cytosol)

4. pyrimidine phosphatase, EC 3.1.3.-
   H2O + 5-Amino-6--5-phosphoribitylaminouracil => Phosphate + H+ + 4--1-D-Ribitylamino-5-aminouracil  (cytosol)

5. 6,7-Dimethyl-8-(1-D-ribityl)lumazine:6,7-dimethyl-8-(1-D-ribityl), EC 2.5.1.9
   4--1-D-Ribitylamino-5-aminouracil + 3-4-dihydroxy-2-butanone4-phosphate <=> 2 H2O + Phosphate + H+ + 6-7-Dimethyl-8--1-D-ribityllumazine  (cytosol)

6. 6,7-Dimethyl-8-(1-D-ribityl)lumazine:6,7-dimethyl-8-(1-D-ribityl), EC 2.5.1.9
   2 6-7-Dimethyl-8--1-D-ribityllumazine => Riboflavin + 4--1-D-Ribitylamino-5-aminouracil  (cytosol)

7. ATP:riboflavin 5'-phosphotransferase, EC 2.7.1.26
   ATP + Riboflavin => ADP + FMN  (cytosol)

8. FAD nucleotidohydrolase, EC 3.6.1.9, 3.6.1.18
   AMP + FMN => H2O + FAD  (cytosol)

9. ATP:FMN adenylyltransferase, EC 2.7.7.2
   ATP + FMN => PPi + FAD  (cytosol)

10. Riboflavin-5-phosphate phosphohydrolase (acid optimum), EC 3.1.3.2
   H2O + FMN => Phosphate + H+ + Riboflavin  (cytosol)

11. 3,4-Dihydroxy-2-butanone 4-phosphate synthase, EC 4.1.99.12
   D-Ribulose5-phosphate => Formate + H+ + 3-4-dihydroxy-2-butanone4-phosphate  (cytosol)